Lactobacillus jensenii 27-2-CHN (Tjmoutinho/Lactobacillus): Alanine, aspartate and glutamate metabolism
Organism: Lactobacillus jensenii
7 reactions and 6 genes.
The model file names no subsystems; reactions are grouped by the subsystem or pathway that their identifiers have in BiGG, VMH, KEGG or MetaCyc, so a group may be only a fragment of its pathway.

- H2O + NADP + 4-Oxobutanoate → NADPH + Succinate + 2 H+ in the cytosol. Succinate-semialdehyde:NADP+ oxidoreductase (EC 1.2.1.16, 1.2.1.79), encoded by 575606_._3_._peg_._879.
- ATP + NH3 + L-Aspartate → PPi + AMP + 2 H+ + L-Asparagine in the cytosol. L-Aspartate:ammonia ligase (AMP-forming) (EC 6.3.1.1, 6.3.5.4), encoded by 575606_._3_._peg_._707.
- H2O + NAD + 4-Oxobutanoate → NADH + Succinate + 2 H+ in the cytosol. Succinate-semialdehyde:NAD+ oxidoreductase (EC 1.2.1.16, 1.2.1.24), encoded by 575606_._3_._peg_._879.
- H2O + 2 ATP + CO2 + NH3 ⇌ 2 ADP + Phosphate + 3 H+ + Carbamoylphosphate in the cytosol. Carbon-dioxide:ammonia ligase (ADP-forming,carbamate-phosphorylating) (EC 6.3.4.16, 6.3.4.16-), encoded by 575606_._3_._peg_._1188.
- 2-Oxoglutarate + L-Aspartate ⇌ L-Glutamate + Oxaloacetate in the cytosol. L-Aspartate:2-oxoglutarate aminotransferase (EC 2.6.1.1), encoded by 575606_._3_._peg_._756.
- ATP + NH3 + L-Glutamate → ADP + Phosphate + L-Glutamine + H+ in the cytosol. L-Glutamate:ammonia ligase (ADP-forming) (EC 6.3.1.2), encoded by 575606_._3_._peg_._52.
- H2O + ATP + L-Aspartate + L-Glutamine → PPi + AMP + L-Glutamate + 2 H+ + L-Asparagine in the cytosol. L-aspartate:L-glutamine amido-ligase (AMP-forming) (EC 6.3.5.4), encoded by 575606_._3_._peg_._1137.

Genes: 575606_._3_._peg_._879, 575606_._3_._peg_._1137, 575606_._3_._peg_._707, 575606_._3_._peg_._52, 575606_._3_._peg_._1188, 575606_._3_._peg_._756